Path2Models BMID000000141646: Valine, leucine and isoleucine biosynthesis
Organism: Petrotoga mobilis (strain DSM 10674 / SJ95)
24 reactions and 20 genes.
The model assigns no subsystems; reactions are grouped by the KEGG pathway of their KEGG reaction, so a group may be only a fragment of its pathway. Arrows are two-way because the pipeline did not curate directions.

1. R03898, EC 4.2.1.35
   H2O + citraconate(2-) <=> D-erythro-3-methylmalate(2-)  (intracellular)
   Genes: Pmob_1587 or Pmob_1588
   KEGG R03898

2. (2R,3S)-3-methylmalate:NAD+ oxidoreductase, EC 1.1.1.85, 1.1.1.n5
   NADH(2-) + CO(2) + 2-oxobutanoate <=> D-erythro-3-methylmalate(2-) + NAD(+)  (intracellular)
   Genes: Pmob_1586
   KEGG R00994

3. 3-Isopropylmalate:NAD+ oxidoreductase, EC 1.1.1.85
   H(+) + NADH(2-) + (2S)-2-isopropyl-3-oxosuccinate(2-) <=> NAD(+) + (2R,3S)-3-isopropylmalate(2-)  (intracellular)
   Genes: Pmob_1586 or MetaCyc_GH51_1628_MONOMER
   KEGG R04426

4. 3-Isopropylmalate hydro-lyase, EC 4.2.1.33
   (2R,3S)-3-isopropylmalate(2-) <=> 2-isopropylmaleate(2-) + H2O  (intracellular)
   Genes: Pmob_1587 or Pmob_1588 or MetaCyc_GH51_1629_MONOMER or MetaCyc_GH51_1750_MONOMER or MetaCyc_GH51_1630_MONOMER or MetaCyc_GH51_1749_MONOMER
   KEGG R04001

5. 2-Isopropylmalate hydro-lyase, EC 4.2.1.33
   (2S)-2-isopropylmalate(2-) <=> 2-isopropylmaleate(2-) + H2O  (intracellular)
   Genes: Pmob_1587 or Pmob_1588 or MetaCyc_GH51_1629_MONOMER or MetaCyc_GH51_1750_MONOMER or MetaCyc_GH51_1630_MONOMER or MetaCyc_GH51_1749_MONOMER
   KEGG R03968

6. L-leucine:NAD+ oxidoreductase (deaminating), EC 1.4.1.9
   H(+) + NADH(2-) + NH4(+) + 4-methyl-2-oxopentanoate <=> L-leucine zwitterion + H2O + NAD(+)  (intracellular)
   Genes: Pmob_0179
   KEGG R01088

7. L-Leucine:2-oxoglutarate aminotransferase, EC 2.6.1.42, 2.6.1.6, 2.6.1.67
   4-methyl-2-oxopentanoate + L-glutamate <=> L-leucine zwitterion + 2-oxoglutarate  (intracellular)
   Genes: Pmob_0179 or MetaCyc_GH51_180_MONOMER
   KEGG R01090

8. L-Valine:2-oxoglutarate aminotransferase, EC 2.6.1.42, 2.6.1.6
   3-methyl-2-oxobutanoate + L-glutamate <=> L-valine zwitterion + 2-oxoglutarate  (intracellular)
   Genes: Pmob_0179 or MetaCyc_GH51_180_MONOMER
   KEGG R01214

9. L-Isoleucine:2-oxoglutarate aminotransferase, EC 2.6.1.42, 2.6.1.67
   2-oxoglutarate + L-isoleucine zwitterion <=> (S)-3-methyl-2-oxovalerate + L-glutamate  (intracellular)
   Genes: Pmob_0179 or MetaCyc_GH51_180_MONOMER
   KEGG R02199

10. (R)-2,3-Dihydroxy-3-methylpentanoate hydro-lyase, EC 4.2.1.9
   H2O + (S)-3-methyl-2-oxovalerate <=> (2R,3R)-2,3-dihydroxy-3-methylpentanoate  (intracellular)
   Genes: Pmob_1593 or MetaCyc_GH51_1635_MONOMER
   KEGG R05070

11. (R)-2,3-Dihydroxy-3-methylpentanoate:NADP+ oxidoreductase (isomerizing), EC 1.1.1.86
   H(+) + (R)-3-hydroxy-3-methyl-2-oxopentanoate + NADPH <=> (2R,3R)-2,3-dihydroxy-3-methylpentanoate + NADP(+)  (intracellular)
   Genes: Pmob_1590
   KEGG R05068

12. (R)-2,3-Dihydroxy-3-methylbutanoate:NADP+ oxidoreductase (isomerizing), EC 1.1.1.86
   H(+) + 3-hydroxy-3-methyl-2-oxobutanoate + NADPH <=> NADP(+) + 2,3-dihydroxy-3-methylbutanoate  (intracellular)
   Genes: Pmob_1590
   KEGG R04440

13. 2,3-Dihydroxy-3-methylbutanoate hydro-lyase, EC 4.2.1.9
   2,3-dihydroxy-3-methylbutanoate <=> H2O + 3-methyl-2-oxobutanoate  (intracellular)
   Genes: Pmob_1593 or MetaCyc_GH51_1635_MONOMER
   KEGG R01209, R04441

14. acetyl-CoA:3-methyl-2-oxobutanoate C-acetyltransferase (thioester-hydrolysing, carboxymethyl-forming), EC 2.3.3.13, 4.1.3.12
   H2O + acetyl-CoA(4-) + 3-methyl-2-oxobutanoate <=> H(+) + CoA + (2S)-2-isopropylmalate(2-)  (intracellular)
   Genes: Pmob_1585 or Pmob_1589 or MetaCyc_GH51_1631_MONOMER
   KEGG R01213

15. L-Valine:pyruvate aminotransferase, EC 2.6.1.66
   3-methyl-2-oxobutanoate + L-alanine zwitterion <=> L-valine zwitterion + pyruvate  (intracellular)
   Genes: Pmob_0179
   KEGG R01215

16. pyruvate:2-oxobutanoate acetaldehydetransferase (decarboxylating), EC 2.2.1.6, 4.1.3.18
   H(+) + 2-oxobutanoate + pyruvate <=> (S)-2-hydroxy-2-ethyl-3-oxobutanoate + CO(2)  (intracellular)
   Genes: Pmob_1591 or Pmob_1592 or MetaCyc_GH51_1633_MONOMER or MetaCyc_GH51_1634_MONOMER
   KEGG R08648

17. (S)-2-Aceto-2-hydroxybutanoate:NADP+ oxidoreductase (isomerizing), EC 1.1.1.86, 5.4.99.3
   (S)-2-hydroxy-2-ethyl-3-oxobutanoate <=> (R)-3-hydroxy-3-methyl-2-oxopentanoate  (intracellular)
   Genes: Pmob_1590
   KEGG R05069

18. pyruvate:pyruvate acetaldehydetransferase (decarboxylating), EC 2.2.1.6, 4.1.3.18
   H(+) + 2 pyruvate <=> CO(2) + 2-acetyllactate  (intracellular)
   Genes: Pmob_1591 or Pmob_1592 or MetaCyc_GH51_1633_MONOMER or MetaCyc_GH51_1634_MONOMER
   KEGG R00006, R00226

19. 2-Acetolactate methylmutase, EC 1.1.1.86, 5.4.99.3
   3-hydroxy-3-methyl-2-oxobutanoate <=> 2-acetyllactate  (intracellular)
   Genes: Pmob_1590
   KEGG R03052, R05071

20. R01652, EC 1.1.1.85
   H(+) + (2S)-2-isopropyl-3-oxosuccinate(2-) <=> CO(2) + 4-methyl-2-oxopentanoate  (intracellular)
   Genes: Pmob_1586
   KEGG R01652

21. L-Valine:NAD+ oxidoreductase(deaminating), EC 1.4.1.23, 1.4.1.9
   H(+) + NADH(2-) + NH4(+) + 3-methyl-2-oxobutanoate <=> L-valine zwitterion + H2O + NAD(+)  (intracellular)
   Genes: Pmob_0179
   KEGG R01434

22. L-Isoleucine:NAD+ oxidoreductase(deaminating), EC 1.4.1.9
   H2O + L-isoleucine zwitterion + NAD(+) <=> H(+) + NADH(2-) + NH4(+) + (S)-3-methyl-2-oxovalerate  (intracellular)
   Genes: Pmob_0179
   KEGG R02196

23. L-threonine ammonia-lyase (2-oxobutanoate-forming), EC 4.3.1.19
   NH4(+) + 2-oxobutanoate <=> L-threonine zwitterion  (intracellular)
   KEGG R00996

24. (R)-2-Methylmalate hydro-lyase, EC 4.2.1.35
   H2O + citraconate(2-) <=> D-citramalate(2-)  (intracellular)
   Genes: Pmob_1587 or Pmob_1588
   KEGG R03896